metacyc:L-isoleucine degradation I in Pseudomonas putida KT2440
Subsystem of Pseudomonas putida KT2440 (brsynth/rptools), a genome-scale metabolic model of Pseudomonas putida KT2440. It holds 5 reactions and 5 genes.

1. R3333A5C0, EC 1.1.1.178, 1.1.1.35
   H(+) + NADH + 2-methyl-3-oxobutanoyl-CoA <-> (2S,3S)-3-hydroxy-2-methylbutanoyl-CoA + NAD(+)  (cytoplasm)

2. R29337EA3, EC 1.2.1.25
   CoA + (S)-3-methyl-2-oxopentanoate + NAD(+) -> NADH + CO2 + 2-methylbutanoyl-CoA  (cytoplasm)
   Genes: Q88EP9_PSEPK and Q88EQ0_PSEPK and Q88EQ1_PSEPK and Q88EQ2_PSEPK

3. R910B980C, EC 2.6.1.42
   2-oxoglutarate + L-isoleucine <-> (S)-3-methyl-2-oxopentanoate + L-glutamate  (cytoplasm)
   Genes: Q88H54_PSEPK

4. RC794E782, EC 4.2.1.17
   H2O + 2-methylbut-2-enoyl-CoA -> (2S,3S)-3-hydroxy-2-methylbutanoyl-CoA  (cytoplasm)

5. RD9A71B34, EC 2.3.1.16, 2.3.1.9
   CoA + 2-methyl-3-oxobutanoyl-CoA -> acetyl-CoA + propanoyl-CoA  (cytoplasm)

Genes: Q88EP9_PSEPK, Q88EQ0_PSEPK, Q88EQ1_PSEPK, Q88EQ2_PSEPK, Q88H54_PSEPK